A KEGG organism pathway
Organism: Tolypothrix sp. PCC 7601 (Prokaryotes > Bacteria > Cyanobacteriota > Tolypothrix)
Projected from a reference pathway through KEGG orthologs, so not all of it need apply to this organism.
Only part of this genome's gene assignments is listed here.

Genes
hpnI (HG267_36435): (GenBank) bacteriohopanetetrol glucosamine biosynthesis glycosyltransferase HpnI [K00720; EC 2.4.1.80]
HG267_19540: bile acid beta-glucosidase [K17108; EC 3.2.1.45]

This pathway is Cornified envelope formation - Tolypothrix sp. PCC 7601.
KEGG pathway toi04382
Class: Organismal Systems > Development and regeneration
